A KEGG organism pathway
Organism: Rhizobium leguminosarum bv. trifolii WSM1689 (Prokaryotes > Bacteria > Alphaproteobacteria > Rhizobium)
Genes are placed on KEGG's reference pathway by orthology. The organism may not use every step.

Reaction sequence 1
(1) Propanoyl-CoA => (S)-Methylmalonyl-CoA. ATP + Propanoyl-CoA + HCO3- <=> ADP + Orthophosphate + (S)-Methylmalonyl-CoA (R01859, EC 6.4.1.3). Catalysed by propionyl-CoA carboxylase alpha subunit: RLEG3_21065; propionyl-CoA carboxylase beta subunit: RLEG3_21095.
(2) (S)-Methylmalonyl-CoA <=> (R)-Methylmalonyl-CoA. (R)-Methylmalonyl-CoA <=> (S)-Methylmalonyl-CoA (R02765, EC 5.1.99.1). Catalysed by methylmalonyl-CoA/ethylmalonyl-CoA epimerase: RLEG3_17270.
(3) (R)-Methylmalonyl-CoA <=> Succinyl-CoA (R00833, EC 5.4.99.2). Catalysed by methylmalonyl-CoA mutase: RLEG3_00835.

Further reactions
Propanoyl-CoA <=> Propenoyl-CoA. Electron-transferring flavoprotein + Propanoyl-CoA <=> Reduced electron-transferring flavoprotein + Propenoyl-CoA (R04432, EC 1.3.8.1). Catalysed by butyryl-CoA dehydrogenase: RLEG3_01295.
Propenoyl-CoA <=> 3-Hydroxypropionyl-CoA. 3-Hydroxypropionyl-CoA <=> Propenoyl-CoA + H2O (R03045, EC 4.2.1.17). Catalysed by enoyl-CoA hydratase: RLEG3_34365; 3-hydroxyacyl-CoA dehydrogenase / enoyl-CoA hydratase / 3-hydroxybutyryl-CoA epimerase: RLEG3_11110.
3-Oxopropanoate => Acetyl-CoA. 3-Oxopropanoate + CoA + NAD+ <=> Acetyl-CoA + CO2 + NADH + H+ (R00705, EC 1.2.1.18, 1.2.1.27). Catalysed by malonate-semialdehyde dehydrogenase (acetylating) / methylmalonate-semialdehyde dehydrogenase: RLEG3_11985.
3-Oxopropanoate => Acetyl-CoA. 3-Oxopropanoate + CoA + NADP+ <=> Acetyl-CoA + CO2 + NADPH + H+ (R00706, EC 1.2.1.18). Catalysed by malonate-semialdehyde dehydrogenase (acetylating) / methylmalonate-semialdehyde dehydrogenase: RLEG3_11985.
(Z)-But-2-ene-1,2,3-tricarboxylate <=> (2S,3R)-3-Hydroxybutane-1,2,3-tricarboxylate. (2S,3R)-3-Hydroxybutane-1,2,3-tricarboxylate <=> (Z)-But-2-ene-1,2,3-tricarboxylate + H2O (R04425, EC 4.2.1.99). Catalysed by aconitate hydratase A / 2-methylisocitrate dehydratase: RLEG3_31235.
(2S,3R)-3-Hydroxybutane-1,2,3-tricarboxylate <=> Succinate. (2S,3R)-3-Hydroxybutane-1,2,3-tricarboxylate <=> Pyruvate + Succinate (R00409, EC 4.1.3.30). Catalysed by isocitrate/methylisocitrate lyase: RLEG3_11915.
Propanoyl-CoA <=> Propionyladenylate. Propionyladenylate + CoA <=> AMP + Propanoyl-CoA (R00926, EC 6.2.1.1, 6.2.1.17). Catalysed by acetyl-CoA synthetase: RLEG3_30230, RLEG3_32195; propionyl-CoA synthetase: RLEG3_32210.
Propionyladenylate <=> Propanoate. ATP + Propanoate <=> Diphosphate + Propionyladenylate (R01354, EC 6.2.1.1, 6.2.1.17). Catalysed by acetyl-CoA synthetase: RLEG3_30230, RLEG3_32195; propionyl-CoA synthetase: RLEG3_32210.
Thiamin diphosphate + 2-Oxobutanoate => 2-(alpha-Hydroxypropyl)thiamine diphosphate. 2-Oxobutanoate + Thiamin diphosphate <=> 2-(alpha-Hydroxypropyl)thiamine diphosphate + CO2 (R10996, EC 1.2.4.4). Catalysed by 2-oxoisovalerate dehydrogenase E1 component subunit alpha: RLEG3_01290; 2-oxoisovalerate dehydrogenase E1 component subunit beta: RLEG3_01285.
2-(alpha-Hydroxypropyl)thiamine diphosphate + Enzyme N6-(lipoyl)lysine <=> Enzyme N6-(S-propyldihydrolipoyl)lysine + Thiamin diphosphate (R10997, EC 1.2.4.4). Catalysed by 2-oxoisovalerate dehydrogenase E1 component subunit alpha: RLEG3_01290; 2-oxoisovalerate dehydrogenase E1 component subunit beta: RLEG3_01285.
Enzyme N6-(S-propyldihydrolipoyl)lysine => Enzyme N6-(dihydrolipoyl)lysine + Propanoyl-CoA. Propanoyl-CoA + Enzyme N6-(dihydrolipoyl)lysine <=> CoA + Enzyme N6-(S-propyldihydrolipoyl)lysine (R10998, EC 2.3.1.168). Catalysed by 2-oxoisovalerate dehydrogenase E2 component (dihydrolipoyl transacylase): RLEG3_01280.
Enzyme N6-(dihydrolipoyl)lysine => Enzyme N6-(lipoyl)lysine. Enzyme N6-(dihydrolipoyl)lysine + NAD+ <=> Enzyme N6-(lipoyl)lysine + NADH + H+ (R07618, EC 1.8.1.4). Catalysed by dihydrolipoyl dehydrogenase: RLEG3_01275, RLEG3_19480, RLEG3_30890.
Propanoate <=> Propanoyl-CoA. Acetyl-CoA + Propanoate <=> Acetate + Propanoyl-CoA (R00928, EC 2.8.3.1). Catalysed by propionate CoA-transferase: RLEG3_08850.
Propanoate <=> Propanoyl phosphate. ATP + Propanoate <=> ADP + Propanoyl phosphate (R01353, EC 2.7.2.1). Catalysed by acetate kinase: RLEG3_28390.
3-Oxopropanoate <=> beta-Alanine. L-Alanine + 3-Oxopropanoate <=> Pyruvate + beta-Alanine (R00907, EC 2.6.1.18). Catalysed by beta-alanine--pyruvate transaminase: RLEG3_07580, RLEG3_26060.
beta-Alanine <=> 3-Oxopropanoate. beta-Alanine + 2-Oxoglutarate <=> 3-Oxopropanoate + L-Glutamate (R00908, EC 2.6.1.19). Catalysed by 4-aminobutyrate aminotransferase: RLEG3_32785.
Acetyl-CoA => Malonyl-CoA. ATP + Acetyl-CoA + HCO3- <=> ADP + Orthophosphate + Malonyl-CoA (R00742, EC 6.4.1.2). Catalysed by acetyl-CoA carboxylase, biotin carboxylase subunit: RLEG3_01925, RLEG3_19055; acetyl-CoA carboxylase carboxyl transferase subunit alpha: RLEG3_30525; acetyl-CoA carboxylase carboxyl transferase subunit beta: RLEG3_32390; acetyl-CoA carboxylase biotin carboxyl carrier protein: RLEG3_01920, RLEG3_19060.
Malonyl-CoA => Acetyl-CoA. Malonyl-CoA <=> Acetyl-CoA + CO2 (R00233, EC 4.1.1.9). Catalysed by malonyl-CoA decarboxylase: RLEG3_13275.
(S)-Methylmalonate semialdehyde => Propanoyl-CoA. (S)-Methylmalonate semialdehyde + CoA + NAD+ <=> Propanoyl-CoA + CO2 + NADH + H+ (R00935, EC 1.2.1.27). Catalysed by malonate-semialdehyde dehydrogenase (acetylating) / methylmalonate-semialdehyde dehydrogenase: RLEG3_11985.
Succinate <=> Succinyl-CoA. ATP + Succinate + CoA <=> ADP + Orthophosphate + Succinyl-CoA (R00405, EC 6.2.1.5). Catalysed by succinyl-CoA synthetase alpha subunit: RLEG3_30925; succinyl-CoA synthetase beta subunit: sucC (RLEG3_30930).
Glycerone phosphate => Methylglyoxal. Glycerone phosphate <=> Methylglyoxal + Orthophosphate (R01016, EC 4.2.3.3). Catalysed by methylglyoxal synthase: RLEG3_33390.
Methylglyoxal => Hydroxyacetone. Methylglyoxal + NADH + H+ <=> Hydroxyacetone + NAD+ (R10718, EC 1.1.1.-). Catalysed by methylglyoxal reductase: RLEG3_08935.
(S)-Lactate <=> Lactoyl-CoA. Lactoyl-CoA + Propanoate <=> (S)-Lactate + Propanoyl-CoA (R01449, EC 2.8.3.1). Catalysed by propionate CoA-transferase: RLEG3_08850.

Compounds on the reference map, across all species
Acetyl-CoA; Oxaloacetate; Succinate; Thiamin diphosphate; Malonyl-CoA; Succinyl-CoA; beta-Alanine; Propanoyl-CoA; 2-Oxobutanoate; Glycerone phosphate; Propanoate; (S)-Lactate; 3-Oxopropanoate; (S)-Lactaldehyde; Propanal; Acrylic acid; Methylglyoxal; Propane-1,2-diol; (S)-Methylmalonyl-CoA; Propynoate; Lactoyl-CoA; Propenoyl-CoA; 3-Hydroxypropanoate; (R)-Methylmalonyl-CoA; Methylmalonate; 2-Methylcitrate; beta-Alanyl-CoA; Propanoyl phosphate; (Z)-But-2-ene-1,2,3-tricarboxylate; (2S,3R)-3-Hydroxybutane-1,2,3-tricarboxylate; Hydroxyacetone; 3-Hydroxypropionyl-CoA; Propane-1-ol; Propionyladenylate; 2-Hydroxybutanoic acid; 3-Oxopropionyl-CoA; (S)-Methylmalonate semialdehyde; Enzyme N6-(lipoyl)lysine; Enzyme N6-(dihydrolipoyl)lysine; 2-(alpha-Hydroxypropyl)thiamine diphosphate; Enzyme N6-(S-propyldihydrolipoyl)lysine; 2-Methyl-trans-aconitate

This pathway is Propanoate metabolism - Rhizobium leguminosarum bv. trifolii WSM1689.
KEGG pathway rlb00640
Class: Metabolism > Carbohydrate metabolism

Modules complete in this genome
Propanoyl-CoA metabolism, propanoyl-CoA => succinyl-CoA (M00741)

Related pathways
Glycolysis / Gluconeogenesis; Citrate cycle (TCA cycle); Glycine, serine and threonine metabolism; Cysteine and methionine metabolism; Valine, leucine and isoleucine degradation; beta-Alanine metabolism; Pyruvate metabolism; C5-Branched dibasic acid metabolism; Pantothenate and CoA biosynthesis
